Amino sugar and nucleotide sugar metabolism in Mycoplasma gallisepticum VA94_7994-1-7P
Subsystem of Path2Models BMID000000142137, a genome-scale metabolic model of Mycoplasma gallisepticum VA94_7994-1-7P. It holds 4 reactions and 3 genes.
The model assigns no subsystems; reactions are grouped by the KEGG pathway of their KEGG reaction, so a group may be only a fragment of its pathway. Arrows are two-way because the pipeline did not curate directions.

1. alpha-D-Glucose 6-phosphate ketol-isomerase (MNXR35757_i), EC 5.3.1.9
   beta-D-fructofuranose 6-phosphate(2-) <-> alpha-D-glucose 6-phosphate(2-)  (intracellular)
   Genes: HFMG94VAA_4957
   KEGG R02740

2. Protein-N(pai)-phosphohistidine:sugar N(pai)-phosphotransferase (MNXR15133_i), EC 2.7.1.69
   2 H(+) + alpha-D-glucose 6-phosphate(2-) + Protein histidine <-> D-glucopyranose + Protein N(pi)-phospho-L-histidine  (intracellular)
   Genes: HFMG94VAA_0997
   KEGG R02738

3. Protein-N(pai)-phosphohistidine:sugar N(pai)-phosphotransferase (MNXR18215_i), EC 2.7.1.69
   2 H(+) + N-acetyl-beta-muramate 6-phosphate + Protein histidine <-> N-acetylmuramate + Protein N(pi)-phospho-L-histidine  (intracellular)
   Genes: HFMG94VAA_0997
   KEGG R08559

4. D-mannose-6-phosphate aldose-ketose-isomerase (MNXR35641_i), EC 5.3.1.8
   beta-D-fructofuranose 6-phosphate(2-) <-> D-mannopyranose 6-phosphate(2-)  (intracellular)
   Genes: HFMG94VAA_5149
   KEGG R00772, R01819